Oxidative phosphorylation in Saccharomyces cerevisiae S288C
Subsystem of Model Exported from COBRA Toolbox (hongzhonglu/yeast_GEM_multi_omics_analysis), a genome-scale metabolic model of Saccharomyces cerevisiae S288C. It holds 9 reactions and 53 genes.

1. ATP synthase
   ADP + 3 H+ + phosphate → ATP + 2 H+ + H2O  (cytoplasm)
   Genes: ATP8 [Q0080] and ATP6 [Q0085] and OLI1 [Q0130] and ATP1 [YBL099W] and ATP3 [YBR039W] and ATP16 [YDL004W] and ATP5 [YDR298C] and ATP17 [YDR377W] and ATP2 [YJR121W] and ATP7 [YKL016C] and ATP14 [YLR295C] and ATP18 [YML081C-A] and ATP4 [YPL078C] and ATP15 [YPL271W] and TIM11 [YDR322C-A] and ATP20 [YPR020W] and ATP19 [YOL077W-A]

2. inorganic diphosphatase
   diphosphate + H2O → H+ + 2 phosphate  (cytoplasm)
   Genes: IPP1 [YBR011C]

3. NADH dehydrogenase, cytosolic/mitochondrial
   H+ + NADH + ubiquinone-6 → NAD + ubiquinol-6  (cytoplasm)
   Genes: NDE2 [YDL085W] or NDE1 [YMR145C]

4. NADH:ubiquinone oxidoreductase
   H+ + NADH + ubiquinone-6 → NAD + ubiquinol-6  (cytoplasm)
   Genes: NDI1 [YML120C]

5. polyphosphate polymerase, c
   2 ATP + H2O → 2 ADP + H+ + polyphosphate  (cytoplasm)
   Genes: VTC4 [YJL012C]
   Note: Volatile esters and polyphosphate curation (PR #337)

6. ferrocytochrome-c:hydrogen-peroxide oxidoreductase
   2 ferrocytochrome c + hydrogen peroxide → 2 ferricytochrome c + 2 H2O  (cytoplasm)
   Genes: (CYC7 [YEL039C] and CCP1 [YKR066C]) or (CYC1 [YJR048W] and CCP1 [YKR066C])
   Note: MetaNetX ID curated (PR #220)

7. ubiquinol:ferricytochrome c reductase
   2 ferricytochrome c + 1.266 H+ + ubiquinol-6 → 2 ferrocytochrome c + 2.532 H+ + ubiquinone-6  (cytoplasm)
   Genes: (COB [Q0105] and COR1 [YBL045C] and QCR7 [YDR529C] and RIP1 [YEL024W] and CYC7 [YEL039C] and QCR6 [YFR033C] and QCR9 [YGR183C] and QCR10 [YHR001W-A] and QCR8 [YJL166W] and CYT1 [YOR065W] and QCR2 [YPR191W]) or (COB [Q0105] and COR1 [YBL045C] and QCR7 [YDR529C] and RIP1 [YEL024W] and QCR6 [YFR033C] and QCR9 [YGR183C] and QCR10 [YHR001W-A] and QCR8 [YJL166W] and CYC1 [YJR048W] and CYT1 [YOR065W] and QCR2 [YPR191W])

8. ferrocytochrome-c:oxygen oxidoreductase
   ferrocytochrome c + 1.266 H+ + 0.25 oxygen → ferricytochrome c + 0.633 H+ + 0.5 H2O  (cytoplasm)
   Genes: (COX1 [Q0045] and COX2 [Q0250] and COX3 [Q0275] and COX9 [YDL067C] and CYC7 [YEL039C] and COX4 [YGL187C] and COX13 [YGL191W] and COX6 [YHR051W] and COX5B [YIL111W] and COX12 [YLR038C] and COX8 [YLR395C] and COX7 [YMR256C]) or (COX1 [Q0045] and COX2 [Q0250] and COX3 [Q0275] and COX9 [YDL067C] and CYC7 [YEL039C] and COX4 [YGL187C] and COX13 [YGL191W] and COX6 [YHR051W] and COX12 [YLR038C] and COX8 [YLR395C] and COX7 [YMR256C] and COX5A [YNL052W]) or (COX1 [Q0045] and COX2 [Q0250] and COX3 [Q0275] and COX9 [YDL067C] and COX4 [YGL187C] and COX13 [YGL191W] and COX6 [YHR051W] and COX5B [YIL111W] and CYC1 [YJR048W] and COX12 [YLR038C] and COX8 [YLR395C] and COX7 [YMR256C]) or (COX1 [Q0045] and COX2 [Q0250] and COX3 [Q0275] and COX9 [YDL067C] and COX4 [YGL187C] and COX13 [YGL191W] and COX6 [YHR051W] and CYC1 [YJR048W] and COX12 [YLR038C] and COX8 [YLR395C] and COX7 [YMR256C] and COX5A [YNL052W]) or (COX1 [Q0045] and COX2 [Q0250] and COX3 [Q0275] and COX9 [YDL067C] and COX23 [YHR116W] and COX20 [YDR231C] and COX18 [YGR062C] and COX16 [YJL003W] and COX11 [YPL132W] and COX19 [YLL018C-A])
   Note: MetaNetX ID curated (PR #220)

9. thiosulfate:ferricytochrome-c oxidoreductase
   2 ferricytochrome c + 2 thiosulfate ⇌ 2 ferrocytochrome c + tetrathionate  (cytoplasm)
   Note: added after the Biolog update (PR #149); R00029;tetrathionate_S Source | MetaNetX ID curated (PR #220) | KEGG ID curated (PR #220) | model.S(2597,3743) curated (PR #222) | model.S(2598,3743) curated (PR #222)

Genes: ATP8, ATP6, OLI1, ATP1, ATP3, ATP16, ATP5, ATP17, ATP2, ATP7, ATP14, ATP18, ATP4, ATP15, TIM11, ATP20, ATP19, CYC7, CCP1, CYC1, COX1, COX2, COX3, COX9, COX4, COX13, COX6, COX5B, COX12, COX8, COX7, COX5A, COX23, COX20, COX18, COX16, COX11, COX19, COB, COR1, QCR7, RIP1, QCR6, QCR9, QCR10, QCR8, CYT1, QCR2, IPP1, NDE2, NDE1, NDI1, VTC4